# Integrated stress response (ISR) signaling pathway - Desulfurococcus amylolyticus DSM 16532
KEGG pathway dfd04156
Organism: Desulfurococcus amylolyticus DSM 16532 (Prokaryotes > Archaea > Thermoproteota > Desulfurococcus)
Projected from a reference pathway through KEGG orthologs, so not all of it need apply to this organism.
Class: Cellular Processes > Cell growth and death

[Genes]
* Desfe_0048: translation initiation factor 2 subunit alpha (aeIF-2a) [K03237]
* Desfe_1198: translation initiation factor 2 subunit beta (aeIF-2b) [K03238]
* Desfe_1443: small GTP-binding protein [K03242]
* Desfe_0598: initiation factor 2B related protein [K03680]
* Desfe_R0018: tRNA-Met [K14230]
* Desfe_R0024: tRNA-Met [K14230]
* Desfe_R0044: tRNA-Met [K14230]
* Desfe_1149: thermosome subunit [K04077; EC 5.6.1.7]
* Desfe_1362: thermosome subunit [K04077; EC 5.6.1.7]
